Glycerolipid metabolism - Bifidobacterium longum subsp. longum F8
KEGG pathway blg00561
Organism: Bifidobacterium longum subsp. longum F8 (Prokaryotes > Bacteria > Actinomycetota > Bifidobacterium)
Projected from a reference pathway through KEGG orthologs, so not all of it need apply to this organism.
Class: Metabolism > Lipid metabolism

## Reactions
* sn-Glycerol 3-phosphate => Glycerol. sn-Glycerol 3-phosphate + H2O <=> Glycerol + Orthophosphate (R00841, EC 3.1.3.21). Catalysed by glycerol-1-phosphatase: BIL_12760.
* Digalactosyl-diacylglycerol => 1,2-Diacyl-3-beta-D-galactosyl-sn-glycerol. Digalactosyl-diacylglycerol + H2O <=> 1,2-Diacyl-3-beta-D-galactosyl-sn-glycerol + D-Galactose (R04470, EC 3.2.1.22). Catalysed by alpha-galactosidase: BIL_20090.
* D-Glyceraldehyde <=> D-Glycerate. D-Glyceraldehyde + NAD+ + H2O <=> D-Glycerate + NADH + H+ (R01752, EC 1.2.1.3). Catalysed by aldehyde dehydrogenase (NAD+): BIL_13560.
* D-Glycerate => 2-Phospho-D-glycerate. D-Glycerate + ATP <=> 2-Phospho-D-glycerate + ADP (R08572, EC 2.7.1.165). Catalysed by glycerate 2-kinase: BIL_10630.
